One subsystem of 1285585.0 (lanl/friendlyNets), a genome-scale metabolic model of Megasphaera sp. BL7: 6 reactions and 5 genes.
The model file names no subsystems; reactions are grouped by the subsystem or pathway that their identifiers have in BiGG, VMH, KEGG or MetaCyc, so a group may be only a fragment of its pathway.

reaction | equation | compartment | EC | gene rule | PMID
NAD-dependent threonine 4-phosphate dehydrogenase | 4-(Phosphonooxy)-threonine + NAD ⇌ 2-Amino-3-oxo-4-phosphonooxybutyrate + NADH + H+ | cytosol | 1.1.1.262 | EPP15486.1 | -
ATP:pyridoxal 5'-phosphotransferase | Pyridoxal + ATP → Pyridoxal phosphate + ADP + H+ | cytosol | 2.7.1.35 | EPP15894.1 or EPP17563.1 | -
O-Phospho-4-hydroxy-L-threonine phospho-lyase (adding water) | H2O + 4-(Phosphonooxy)-threonine → 4-Hydroxy-L-threonine + Phosphate | cytosol | 4.2.3.1 | EPP15963.1 | -
ATP:pyridoxine 5'-phosphotransferase | Pyridoxol + ATP → Pyridoxine phosphate + ADP + H+ | cytosol | 2.7.1.-, 2.7.1.35 | EPP15894.1 or EPP17563.1 | -
ATP:pyridoxal 5'-phosphotransferase | PM + ATP → Pyridoxamine phosphate + ADP + H+ | cytosol | 2.7.1.35 | EPP15894.1 or EPP17563.1 | -
O-Phospho-4-hydroxy-L-threonine:2-oxoglutarate aminotransferase | 2-Oxoglutarate + 4-(Phosphonooxy)-threonine ⇌ 2-Oxo-3-hydroxy-4-phosphobutanoate + L-Glutamate | cytosol | 2.6.1.52 | EPP16097.1 | -

Genes: EPP15486.1, EPP15894.1, EPP17563.1, EPP15963.1, EPP16097.1

Subsystem: Vitamin B6 metabolism